One subsystem of AGORA2 Alistipes timonensis JC136, a genome-scale metabolic model of Alistipes timonensis JC136, version 2.01: 41 reactions and 22 genes.

1. Adenylate Kinase, EC 2.7.4.3
   AMP + ATP ⇌ 2 ADP  (cytosol)
   Genes: BLU78_RS10365

2. adenylate kinase (Inorganic triphosphate), EC 2.7.4.3
   AMP + triphosphate(5-) ⇌ ADP + Diphosphate  (cytosol)
   Genes: BLU78_RS10365

3. ADPribose Diphosphatase, EC 3.6.1.13
   ADPribose + H2O → AMP + 2 H+ + alpha-D-Ribose 5-phosphate  (cytosol)
   Genes: BLU78_RS11690

4. Adenylosuccinate Synthase, EC 6.3.4.4
   L-aspartate + GTP + IMP → N6-(1,2-Dicarboxyethyl)-AMP + GDP + 2 H+ + phosphate  (cytosol)
   Genes: BLU78_RS08065

5. 3, 5-Bisphosphate Nucleotidase, EC 3.1.3.7, 3.1.3.97
   H2O + adenosine 3,5-bismonophosphate(4-) → AMP + phosphate  (cytosol)
   Genes: BLU78_RS11940

6. ATPcytidine 5-Phosphotransferase, EC 2.7.1.213, 2.7.1.48
   ATP + Cytidine → ADP + CMP + H+  (cytosol)
   Genes: udk or BLU78_RS10420

7. cytidine kinase (GTP), EC 2.7.1.213, 2.7.1.48
   Cytidine + GTP → CMP + GDP + H+  (cytosol)
   Genes: udk or BLU78_RS10420

8. ITPcytidine 5-phosphotransferase, EC 2.7.4.14
   Cytidine + ITP(3-) → CMP + H+ + IDP(3-)  (cytosol)
   Genes: cmk or BLU78_RS12450

9. Cytidylate Kinase (CMP), EC 2.7.4.14, 2.7.4.25
   ATP + CMP ⇌ ADP + CDP  (cytosol)
   Genes: cmk or BLU78_RS12450

10. Cytidylate Kinase (dCMP), EC 2.7.4.13, 2.7.4.14, 2.7.4.25
   ATP + dCMP ⇌ ADP + dCDP  (cytosol)
   Genes: BLU78_RS12450 or cmk

11. Deoxyuridine Kinase (ATP:Deoxyuridine), EC 2.7.1.145, 2.7.1.21
   ATP + Deoxyuridine → ADP + dUMP + H+  (cytosol)
   Genes: BLU78_RS04890

12. Thymidylate Synthase, EC 2.1.1.45
   dUMP + 5,10-Methylenetetrahydrofolate → 7,8-Dihydrofolate + dTMP  (cytosol)
   Genes: BLU78_RS08940 or thyA

13. DTMP Kinase, EC 2.7.4.12, 2.7.4.13, 2.7.4.9
   ATP + dTMP → ADP + dTDP  (cytosol)
   Genes: BLU78_RS00215

14. Nucleoside-Diphosphate Kinase (ATP:dTDP), EC 2.7.4.6
   ATP + dTDP ⇌ ADP + dTTP  (cytosol)

15. Deoxyuridine Phosphorylase, EC 2.4.2.1, 2.4.2.2, 2.4.2.3, 2.4.2.4
   Deoxyuridine + phosphate ⇌ 2-Deoxy-D-ribose 1-phosphate + uracil  (cytosol)
   Genes: BLU78_RS01850 or BLU78_RS03410

16. IMP Dehydrogenase, EC 1.1.1.205
   H2O + IMP + NAD+ → H+ + NADH + Xanthosine 5-phosphate  (cytosol)
   Genes: guaB

17. GMP Synthase, EC 6.3.5.2
   ATP + L-glutamine + H2O + Xanthosine 5-phosphate → AMP + L-glutamate + GMP + 2 H+ + Diphosphate  (cytosol)
   Genes: guaA

18. Guanylate Kinase (GMP:ATP), EC 2.7.4.8
   ATP + GMP ⇌ ADP + GDP  (cytosol)
   Genes: gmk

19. guanylate kinase (GMPdATP), EC 2.7.4.8
   dATP + GMP ⇌ dADP + GDP  (cytosol)
   Genes: gmk

20. ATP:AMP Phosphotransferase Ec:2.7.4.11
   ATP + dAMP(2-) ⇌ ADP + dADP  (cytosol)
   Genes: BLU78_RS10365

21. 5-Nucleotidase (GMP), EC 3.1.3.5
   GMP + H2O → Guanosine + phosphate  (cytosol)
   Genes: BLU78_RS10415

22. 5-Nucleotidase (XMP), EC 3.1.3.5
   H2O + Xanthosine 5-phosphate → phosphate + xanthosine  (cytosol)
   Genes: BLU78_RS10415

23. Purine-Nucleoside Phosphorylase (Xanthosine), EC 2.4.2.-, 2.4.2.1
   phosphate + xanthosine ⇌ alpha-D-Ribose 1-phosphate + Xanthine  (cytosol)
   Genes: BLU78_RS01850 or BLU78_RS03410

24. Purine-Nucleoside Phosphorylase (Adenosine), EC 2.4.2.1
   Adenosine + phosphate ⇌ Adenine + alpha-D-Ribose 1-phosphate  (cytosol)
   Genes: BLU78_RS03410 or BLU78_RS01850

25. Nucleoside-Diphosphate Kinase (ATP:GDP), EC 2.7.4.6
   ATP + GDP ⇌ ADP + GTP  (cytosol)

26. Nucleoside-Diphosphate Kinase (ATP:UDP), EC 2.7.4.6
   ATP + UDP ⇌ ADP + UTP  (cytosol)

27. CTP Synthase (NH3), EC 6.3.4.2
   ATP + Ammonium + UTP → ADP + CTP + 2 H+ + phosphate  (cytosol)
   Genes: BLU78_RS12150

28. ribonucleoside-triphosphate reductase (CTP), EC 1.17.4.2
   CTP + Reduced thioredoxin → dCTP + H2O + Oxidized thioredoxin  (cytosol)
   Genes: nrdD

29. UTPcytidine 5-phosphotransferase, EC 2.7.1.48
   Cytidine + UTP → CMP + H+ + UDP  (cytosol)
   Genes: udk or BLU78_RS10420

30. ribonucleoside-triphosphate reductase (UTP), EC 1.17.4.2
   Reduced thioredoxin + UTP → dUTP + H2O + Oxidized thioredoxin  (cytosol)
   Genes: nrdD

31. 5-Nucleotidase (AMP), EC 3.1.3.5
   AMP + H2O → Adenosine + phosphate  (cytosol)
   Genes: BLU78_RS10415

32. guanosine-3,5-bis(diphosphate) 3-diphosphatase, EC 3.1.7.2
   H2O + Guanosine 3,5-bis(diphosphate) → GDP + Diphosphate  (cytosol)
   Genes: BLU78_RS00815

33. ribonucleoside-triphosphate reductase (ATP), EC 1.17.4.2
   ATP + Reduced thioredoxin → dATP + H2O + Oxidized thioredoxin  (cytosol)
   Genes: nrdD

34. ribonucleoside-triphosphate reductase (GTP), EC 1.17.4.2
   GTP + Reduced thioredoxin → dGTP + H2O + Oxidized thioredoxin  (cytosol)
   Genes: nrdD

35. Thymidine Kinase (ATP:Thymidine), EC 2.7.1.145, 2.7.1.21
   ATP + Thymidine → ADP + dTMP + H+  (cytosol)
   Genes: BLU78_RS04890

36. UMP Kinase, EC 2.7.4.14, 2.7.4.22, 2.7.4.4
   ATP + UMP ⇌ ADP + UDP  (cytosol)

37. Deoxyadenosine Kinase, EC 2.7.1.145, 2.7.1.74, 2.7.1.76
   ATP + 2-deoxyadenosine → ADP + dAMP(2-) + H+  (cytosol)
   Genes: BLU78_RS11965 and BLU78_RS11965

38. 5-Nucleotidase (dAMP), EC 3.1.3.5, 3.1.3.89
   dAMP(2-) + H2O → 2-deoxyadenosine + phosphate  (cytosol)
   Genes: BLU78_RS10415

39. Deoxyguanylate Kinase (dGMP:ATP), EC 2.7.4.12, 2.7.4.13, 2.7.4.8
   ATP + dGMP ⇌ ADP + dGDP  (cytosol)
   Genes: gmk

40. 5-Nucleotidase (dGMP), EC 3.1.3.5, 3.1.3.89
   dGMP + H2O → Deoxyguanosine + phosphate  (cytosol)
   Genes: BLU78_RS10415

41. ATP:Deoxyguanosine 5-Phosphotransferase, EC 2.7.1.113
   ATP + Deoxyguanosine → ADP + dGMP + H+  (cytosol)
   Genes: BLU78_RS11965 and BLU78_RS11965

Genes: BLU78_RS10365, BLU78_RS11690, BLU78_RS08065, BLU78_RS11940, BLU78_RS12150, udk, BLU78_RS10420, cmk, BLU78_RS12450, BLU78_RS11965, gmk, BLU78_RS00215, BLU78_RS04890, BLU78_RS01850, BLU78_RS03410, guaA, guaB, BLU78_RS10415, BLU78_RS00815, nrdD, BLU78_RS08940, thyA

Subsystem: Nucleotide interconversion